Streptomycin biosynthesis in Lactiplantibacillus plantarum
Subsystem of Lactobacillus plantarum strain MF1298 (Tjmoutinho/Lactobacillus), a genome-scale metabolic model of Lactiplantibacillus plantarum. It holds 4 reactions and 5 genes.
The model file names no subsystems; reactions are grouped by the subsystem or pathway that their identifiers have in BiGG, VMH, KEGG or MetaCyc, so a group may be only a fragment of its pathway.

1. 1D-myo-Inositol 3-phosphate phosphohydrolase, EC 3.1.3.25
   H2O + Inositol 3-phosphate -> Phosphate + L-Inositol  (cytosol)
   Genes: 1590_._323_._peg_._1804

2. myo-Inositol:NAD+ 2-oxidoreductase, EC 1.1.1.18
   NAD + L-Inositol <-> NADH + H+ + 2-Inosose  (cytosol)
   Genes: 1590_._323_._peg_._2971

3. ATP:streptomycin 6-phosphotransferase, EC 2.7.1.72
   ATP + Streptomycin <-> ADP + Streptomycin 6-phosphate  (cytosol)
   Genes: 1590_._323_._peg_._1062 or 1590_._323_._peg_._819

4. ATP:D-glucose 6-phosphotransferase, EC 2.7.1.1, 2.7.1.2
   ATP + D-Glucose <-> ADP + H+ + D-glucose-6-phosphate  (cytosol)
   Genes: 1590_._323_._peg_._1307

Genes: 1590_._323_._peg_._2971, 1590_._323_._peg_._1804, 1590_._323_._peg_._1062, 1590_._323_._peg_._819, 1590_._323_._peg_._1307